A KEGG organism pathway
Organism: Klebsiella quasipneumoniae (Prokaryotes > Bacteria > Enterobacteria > Klebsiella)
Derived from the reference map by orthology, which does not show that the pathway is active here.

Reaction sequence 1:
Step 1: ADP => dADP. dADP + Thioredoxin disulfide + H2O <=> Thioredoxin + ADP (R02017, EC 1.17.4.1). Catalysed by ribonucleoside-diphosphate reductase alpha chain: AVR78_22480, AVR78_24805; ribonucleoside-diphosphate reductase beta chain: AVR78_22485, AVR78_24810.
Step 2: dADP <=> dATP. ATP + dADP <=> ADP + dATP (R01137, EC 2.7.4.6). Catalysed by nucleoside-diphosphate kinase: AVR78_23835.
Step 3: New starting compound: GDP => dGDP. dGDP + Thioredoxin disulfide + H2O <=> GDP + Thioredoxin (R02019, EC 1.17.4.1). Catalysed by ribonucleoside-diphosphate reductase alpha chain: AVR78_22480, AVR78_24805; ribonucleoside-diphosphate reductase beta chain: AVR78_22485, AVR78_24810.
Step 4: dGDP <=> dGTP. ATP + dGDP <=> ADP + dGTP (R01857, EC 2.7.4.6). Catalysed by nucleoside-diphosphate kinase: AVR78_23835.
Step 5: New starting compound: CDP => dCDP. dCDP + Thioredoxin disulfide + H2O <=> Thioredoxin + CDP (R02024, EC 1.17.4.1). Catalysed by ribonucleoside-diphosphate reductase alpha chain: AVR78_22480, AVR78_24805; ribonucleoside-diphosphate reductase beta chain: AVR78_22485, AVR78_24810.
Step 6: dCDP <=> dCTP. ATP + dCDP <=> ADP + dCTP (R02326, EC 2.7.4.6). Catalysed by nucleoside-diphosphate kinase: AVR78_23835.
Step 7: New starting compound: UDP <=> dUDP. dUDP + Thioredoxin disulfide + H2O <=> Thioredoxin + UDP (R02018, EC 1.17.4.1). Catalysed by ribonucleoside-diphosphate reductase alpha chain: AVR78_22480, AVR78_24805; ribonucleoside-diphosphate reductase beta chain: AVR78_22485, AVR78_24810.
Step 8: dUDP <=> dUTP. ATP + dUDP <=> ADP + dUTP (R02331, EC 2.7.4.6). Catalysed by nucleoside-diphosphate kinase: AVR78_23835.

Reaction sequence 2:
Step 1: UDP <=> dUDP. Reaction R02018 (AVR78_22480, AVR78_24805, AVR78_22485, AVR78_24810), as in step 7 of reaction sequence 1.
Step 2: dUDP <=> dUTP. Reaction R02331 (AVR78_23835), as in step 8 of reaction sequence 1.
Step 3: dUTP => dUMP. dUTP + H2O <=> dUMP + Diphosphate (R02100, EC 3.6.1.23). Catalysed by dUTP diphosphatase: AVR78_03820.
Step 4: dUMP => dTMP. dUMP + 5,10-Methylenetetrahydrofolate <=> Dihydrofolate + dTMP (R02101, EC 2.1.1.45). Catalysed by thymidylate synthase: AVR78_25930.
Step 5: dTMP => dTDP. ATP + dTMP <=> ADP + dTDP (R02094, EC 2.7.4.9). Catalysed by dTMP kinase: AVR78_14525.
Step 6: dTDP <=> dTTP. ATP + dTDP <=> ADP + dTTP (R02093, EC 2.7.4.6). Catalysed by nucleoside-diphosphate kinase: AVR78_23835.

Reaction sequence 3:
Step 1: IMP => Xanthosine 5'-phosphate. IMP + NAD+ + H2O <=> Xanthosine 5'-phosphate + NADH + H+ (R01130, EC 1.1.1.205). Catalysed by IMP dehydrogenase: AVR78_23780.
Step 2: Xanthosine 5'-phosphate => GMP. ATP + Xanthosine 5'-phosphate + Ammonia <=> AMP + Diphosphate + GMP (R01230, EC 6.3.5.2). Catalysed by GMP synthase (glutamine-hydrolysing): AVR78_17915, AVR78_18110, AVR78_23775. Alternatively: ATP + Xanthosine 5'-phosphate + L-Glutamine + H2O <=> AMP + Diphosphate + GMP + L-Glutamate (R01231, EC 6.3.5.2). Catalysed by GMP synthase (glutamine-hydrolysing): AVR78_17915, AVR78_18110, AVR78_23775.
Step 3: GMP <=> GDP. ATP + GMP <=> ADP + GDP (R00332, EC 2.7.4.8). Catalysed by guanylate kinase: AVR78_03860.
Step 4: GDP <=> GTP. ATP + GDP <=> ADP + GTP (R00330, EC 2.7.4.6). Catalysed by nucleoside-diphosphate kinase: AVR78_23835.

Reaction sequence 4:
Step 1: UMP <=> UDP. ATP + UMP <=> ADP + UDP (R00158, EC 2.7.4.22). Catalysed by uridylate kinase: AVR78_09170.
Step 2: UDP <=> UTP. ATP + UDP <=> ADP + UTP (R00156, EC 2.7.4.6). Catalysed by nucleoside-diphosphate kinase: AVR78_23835.
Step 3: UTP => CTP. ATP + UTP + Ammonia <=> ADP + Orthophosphate + CTP (R00571, EC 6.3.4.2). Catalysed by CTP synthase: AVR78_25420. Alternatively: ATP + UTP + L-Glutamine + H2O <=> ADP + Orthophosphate + CTP + L-Glutamate (R00573, EC 6.3.4.2). Catalysed by CTP synthase: AVR78_25420.
Step 4: CTP <=> CDP. ATP + CDP <=> ADP + CTP (R00570, EC 2.7.4.6). Catalysed by nucleoside-diphosphate kinase: AVR78_23835.

Reaction sequence 5:
Step 1: IMP => N6-(1,2-Dicarboxyethyl)-AMP. GTP + IMP + L-Aspartate <=> GDP + Orthophosphate + N6-(1,2-Dicarboxyethyl)-AMP (R01135, EC 6.3.4.4). Catalysed by adenylosuccinate synthase: AVR78_06795.
Step 2: N6-(1,2-Dicarboxyethyl)-AMP => AMP. N6-(1,2-Dicarboxyethyl)-AMP <=> Fumarate + AMP (R01083, EC 4.3.2.2). Catalysed by adenylosuccinate lyase: AVR78_14760.
Step 3: AMP <=> ADP. ATP + AMP <=> 2 ADP (R00127, EC 2.7.4.3). Catalysed by adenylate kinase: AVR78_10665.
Step 4: ADP <=> ATP. ATP + NDP <=> ADP + Nucleoside triphosphate (R00331, EC 2.7.4.6). Catalysed by nucleoside-diphosphate kinase: AVR78_23835.

Reaction sequence 6 (genes listed for only part of it):
Step 1: AMP => IMP. Reaction R00181. No gene is listed for this step.
Step 2: IMP => Inosine. IMP + H2O <=> Inosine + Orthophosphate (R01126, EC 3.1.3.5, 3.1.3.-). Catalysed by 5'-nucleotidase: AVR78_12160; 5'/3'-nucleotidase: AVR78_25330; 5'-nucleotidase / UDP-sugar diphosphatase: ushA (AVR78_10700); GMP/IMP 5'-nucleotidase: AVR78_02695.
Step 3: From the substrate of step 1: AMP => Adenosine. AMP + H2O <=> Adenosine + Orthophosphate (R00183, EC 3.1.3.5). Catalysed by 5'-nucleotidase: AVR78_12160; 5'/3'-nucleotidase: AVR78_25330; 5'-nucleotidase / UDP-sugar diphosphatase: ushA.
Step 4: Adenosine => Inosine. Adenosine + H2O <=> Inosine + Ammonia (R01560, EC 3.5.4.4). Catalysed by adenosine deaminase: AVR78_18845; purine-nucleoside/S-methyl-5'-thioadenosine phosphorylase / adenosine deaminase: AVR78_19655, AVR78_24160.
Step 5: Inosine <=> Hypoxanthine. Inosine + Orthophosphate <=> Hypoxanthine + alpha-D-Ribose 1-phosphate (R01863, EC 2.4.2.1). Catalysed by purine-nucleoside phosphorylase: AVR78_08115; purine-nucleoside/S-methyl-5'-thioadenosine phosphorylase / adenosine deaminase: AVR78_19655, AVR78_24160; purine/pyrimidine-nucleoside phosphorylase: AVR78_10035.
Step 6: Hypoxanthine => Xanthine. Reaction R01768 or R01769. No gene is listed for this step.
Step 7: Xanthine => Urate. Reaction R02103 or R02107. No gene is listed for this step.

Reaction sequence 7 (genes listed for only part of it):
Step 1: GMP => Guanosine. GMP + H2O <=> Guanosine + Orthophosphate (R01227, EC 3.1.3.5, 3.1.3.-). Catalysed by 5'-nucleotidase: AVR78_12160; 5'/3'-nucleotidase: AVR78_25330; 5'-nucleotidase / UDP-sugar diphosphatase: ushA; GMP/IMP 5'-nucleotidase: AVR78_02695.
Step 2: Guanosine <=> Guanine. Guanosine + Orthophosphate <=> Guanine + alpha-D-Ribose 1-phosphate (R02147, EC 2.4.2.1). Catalysed by purine-nucleoside phosphorylase: AVR78_08115; purine-nucleoside/S-methyl-5'-thioadenosine phosphorylase / adenosine deaminase: AVR78_19655, AVR78_24160; purine/pyrimidine-nucleoside phosphorylase: AVR78_10035.
Step 3: Guanine => Xanthine. Guanine + H2O <=> Xanthine + Ammonia (R01676, EC 3.5.4.3). Catalysed by guanine deaminase: AVR78_17975, AVR78_23225.
Step 4: Xanthine => Urate. Reaction R02103 or R02107. No gene is listed for this step.

Further reactions:
* AMP => Adenine. AMP + H2O <=> Adenine + D-Ribose 5-phosphate (R00182, EC 3.2.2.4). Catalysed by AMP nucleosidase: AVR78_21360; pyrimidine/purine-5'-nucleotide nucleosidase: AVR78_25490.
* Adenine <=> AMP. AMP + Diphosphate <=> Adenine + 5-Phospho-alpha-D-ribose 1-diphosphate (R00190, EC 2.4.2.7). Catalysed by adenine phosphoribosyltransferase: AVR78_10640.
* Adenine => Hypoxanthine. Adenine + H2O <=> Hypoxanthine + Ammonia (R01244, EC 3.5.4.2). Catalysed by adenine deaminase: AVR78_22020.
* Hypoxanthine => IMP. IMP + Diphosphate <=> Hypoxanthine + 5-Phospho-alpha-D-ribose 1-diphosphate (R01132, EC 2.4.2.8). Catalysed by hypoxanthine phosphoribosyltransferase: AVR78_08900.
* GMP => IMP. IMP + Ammonia + NADP+ <=> GMP + NADPH + H+ (R01134, EC 1.7.1.7). Catalysed by GMP reductase: AVR78_08755.
* dGTP => Deoxyguanosine. dGTP + H2O <=> Deoxyguanosine + Triphosphate (R01856, EC 3.1.5.1). Catalysed by dGTPase: AVR78_09125.
* dGMP => Deoxyguanosine. dGMP + H2O <=> Deoxyguanosine + Orthophosphate (R01968, EC 3.1.3.5, 3.1.3.89). Catalysed by 5'-nucleotidase: AVR78_12160; 5'/3'-nucleotidase: AVR78_25330; 5'-deoxynucleotidase: AVR78_22705; 5'-nucleotidase / UDP-sugar diphosphatase: ushA.
* Deoxyguanosine <=> Guanine. Deoxyguanosine + Orthophosphate <=> Guanine + 2-Deoxy-D-ribose 1-phosphate (R01969, EC 2.4.2.1). Catalysed by purine-nucleoside phosphorylase: AVR78_08115.
* Guanine => GMP. GMP + Diphosphate <=> Guanine + 5-Phospho-alpha-D-ribose 1-diphosphate (R01229, EC 2.4.2.22, 2.4.2.8). Catalysed by hypoxanthine phosphoribosyltransferase: AVR78_08900; xanthine phosphoribosyltransferase: AVR78_09510.
* dGMP <=> dGDP. ATP + dGMP <=> ADP + dGDP (R02090, EC 2.7.4.8). Catalysed by guanylate kinase: AVR78_03860.
* CMP => Cytosine. CMP + H2O <=> Cytosine + D-Ribose 5-phosphate (R00510, EC 3.2.2.10). Catalysed by pyrimidine/purine-5'-nucleotide nucleosidase: AVR78_25490.
* Cytosine => Uracil. Cytosine + H2O <=> Uracil + Ammonia (R00974, EC 3.5.4.1). Catalysed by cytosine/creatinine deaminase: AVR78_02600, AVR78_11825, AVR78_19285.
* Uracil => UMP. UMP + Diphosphate <=> Uracil + 5-Phospho-alpha-D-ribose 1-diphosphate (R00966, EC 2.4.2.9). Catalysed by uracil phosphoribosyltransferase: AVR78_23700.
* UMP => Uridine. UMP + H2O <=> Uridine + Orthophosphate (R00963, EC 3.1.3.5, 3.1.3.-). Catalysed by 5'-nucleotidase: AVR78_12160; 5'/3'-nucleotidase: AVR78_25330; pyrimidine 5'-nucleotidase: AVR78_08065; 5'-nucleotidase / UDP-sugar diphosphatase: ushA.
* Uridine => UMP. ATP + Uridine <=> ADP + UMP (R00964, EC 2.7.1.48). Catalysed by uridine kinase: AVR78_21825.
* UMP => Uracil. UMP + H2O <=> Uracil + D-Ribose 5-phosphate (R12955, EC 3.2.2.10). Catalysed by pyrimidine/purine-5'-nucleotide nucleosidase: AVR78_25490.
* Uridine => UMP. GTP + Uridine <=> GDP + UMP (R00968, EC 2.7.1.48). Catalysed by uridine kinase: AVR78_21825.
* Uridine => Uracil. Uridine + H2O <=> Uracil + D-Ribose (R01080, EC 3.2.2.3, 3.2.2.8). Catalysed by pyrimidine-specific ribonucleoside hydrolase: AVR78_18605; non-specific riboncleoside hydrolase: AVR78_08315.
* Uridine <=> Uracil. Uridine + Orthophosphate <=> Uracil + alpha-D-Ribose 1-phosphate (R01876, EC 2.4.2.2, 2.4.2.3). Catalysed by uridine phosphorylase: AVR78_05490; purine/pyrimidine-nucleoside phosphorylase: AVR78_10035.
* CMP => Cytidine. CMP + H2O <=> Cytidine + Orthophosphate (R00511, EC 3.1.3.5, 3.1.3.-). Catalysed by 5'-nucleotidase: AVR78_12160; 5'/3'-nucleotidase: AVR78_25330; pyrimidine 5'-nucleotidase: AVR78_08065; 5'-nucleotidase / UDP-sugar diphosphatase: ushA.
* Cytidine => CMP. ATP + Cytidine <=> ADP + CMP (R00513, EC 2.7.1.48). Catalysed by uridine kinase: AVR78_21825.
* CMP <=> CDP. ATP + CMP <=> ADP + CDP (R00512, EC 2.7.4.25). Catalysed by CMP/dCMP kinase: AVR78_13510.
* Cytidine => CMP. GTP + Cytidine <=> GDP + CMP (R00517, EC 2.7.1.48). Catalysed by uridine kinase: AVR78_21825.
* Cytidine => Uridine. Cytidine + H2O <=> Uridine + Ammonia (R01878, EC 3.5.4.5). Catalysed by cytidine deaminase: AVR78_22170.
* Cytidine => Cytosine. Cytidine + H2O <=> Cytosine + D-Ribose (R02137, EC 3.2.2.8). Catalysed by pyrimidine-specific ribonucleoside hydrolase: AVR78_18605; non-specific riboncleoside hydrolase: AVR78_08315.
* Cytidine <=> Cytosine. Cytidine + Orthophosphate <=> Cytosine + alpha-D-Ribose 1-phosphate (R02296, EC 2.4.2.2). Catalysed by purine/pyrimidine-nucleoside phosphorylase: AVR78_10035.
* dCTP => dCMP. dCTP + H2O <=> dCMP + Diphosphate (R01668, EC 3.6.1.65). Catalysed by (d)CTP diphosphatase: AVR78_15440.
* dUMP => dUDP. ATP + dUMP <=> ADP + dUDP (R02098, EC 2.7.4.9). Catalysed by dTMP kinase: AVR78_14525.
* dUMP => Deoxyuridine. dUMP + H2O <=> Deoxyuridine + Orthophosphate (R02102, EC 3.1.3.5, 3.1.3.89, 3.1.3.-). Catalysed by 5'-nucleotidase: AVR78_12160; 5'/3'-nucleotidase: AVR78_25330; 5'-deoxynucleotidase: AVR78_22705; pyrimidine 5'-nucleotidase: AVR78_08065; 5'-nucleotidase / UDP-sugar diphosphatase: ushA.
* Deoxyuridine => dUMP. ATP + Deoxyuridine <=> ADP + dUMP (R02099, EC 2.7.1.21). Catalysed by thymidine kinase: AVR78_20120.
* dCMP => Deoxycytidine. dCMP + H2O <=> Deoxycytidine + Orthophosphate (R01664, EC 3.1.3.5, 3.1.3.89, 3.1.3.-). Catalysed by 5'-nucleotidase: AVR78_12160; 5'/3'-nucleotidase: AVR78_25330; 5'-deoxynucleotidase: AVR78_22705; pyrimidine 5'-nucleotidase: AVR78_08065; 5'-nucleotidase / UDP-sugar diphosphatase: ushA.
* dCMP <=> dCDP. ATP + dCMP <=> ADP + dCDP (R01665, EC 2.7.4.25). Catalysed by CMP/dCMP kinase: AVR78_13510.
* Deoxycytidine => Deoxyuridine. Deoxycytidine + H2O <=> Deoxyuridine + Ammonia (R02485, EC 3.5.4.5). Catalysed by cytidine deaminase: AVR78_22170.
* dCTP => dUTP. dCTP + H2O <=> dUTP + Ammonia (R02325, EC 3.5.4.13). Catalysed by dCTP deaminase: AVR78_21820.
* dTMP => Thymidine. dTMP + H2O <=> Thymidine + Orthophosphate (R01569, EC 3.1.3.5, 3.1.3.89, 3.1.3.-). Catalysed by 5'-nucleotidase: AVR78_12160; 5'/3'-nucleotidase: AVR78_25330; 5'-deoxynucleotidase: AVR78_22705; pyrimidine 5'-nucleotidase: AVR78_08065; 5'-nucleotidase / UDP-sugar diphosphatase: ushA.
* Thymidine => dTMP. ATP + Thymidine <=> ADP + dTMP (R01567, EC 2.7.1.21). Catalysed by thymidine kinase: AVR78_20120.
* dTMP => Thymine. dTMP + H2O <=> Thymine + 2-Deoxy-D-ribose 1-phosphate (R12956, EC 3.2.2.10). Catalysed by pyrimidine/purine-5'-nucleotide nucleosidase: AVR78_25490.
* Thymidine <=> Thymine. Thymidine + Orthophosphate <=> Thymine + 2-Deoxy-D-ribose 1-phosphate (R01570, EC 2.4.2.2, 2.4.2.4). Catalysed by thymidine phosphorylase: AVR78_08105; purine/pyrimidine-nucleoside phosphorylase: AVR78_10035.
* dTTP => dTMP. dTTP + H2O <=> dTMP + Diphosphate (R11323, EC 3.6.1.9, 3.6.1.-). Catalysed by nucleoside triphosphate diphosphatase: AVR78_25425; nucleoside triphosphate pyrophosphatase: AVR78_02115.
* Inosine <=> IMP. ATP + Inosine <=> ADP + IMP (R01131, EC 2.7.1.73). Catalysed by inosine kinase: AVR78_10675.
* Adenosine <=> Adenine. Adenosine + Orthophosphate <=> Adenine + alpha-D-Ribose 1-phosphate (R01561, EC 2.4.2.1). Catalysed by purine-nucleoside phosphorylase: AVR78_08115; purine-nucleoside/S-methyl-5'-thioadenosine phosphorylase / adenosine deaminase: AVR78_19655, AVR78_24160; purine/pyrimidine-nucleoside phosphorylase: AVR78_10035.
* Xanthine => Xanthosine 5'-phosphate. Xanthosine 5'-phosphate + Diphosphate <=> Xanthine + 5-Phospho-alpha-D-ribose 1-diphosphate (R02142, EC 2.4.2.22, 2.4.2.8). Catalysed by hypoxanthine phosphoribosyltransferase: AVR78_08900; xanthine phosphoribosyltransferase: AVR78_09510.
* Xanthosine 5'-phosphate => Xanthosine. Xanthosine 5'-phosphate + H2O <=> Xanthosine + Orthophosphate (R02719, EC 3.1.3.5). Catalysed by 5'-nucleotidase: AVR78_12160; 5'/3'-nucleotidase: AVR78_25330; 5'-nucleotidase / UDP-sugar diphosphatase: ushA.
* Xanthosine <=> Xanthine. Xanthosine + Orthophosphate <=> Xanthine + alpha-D-Ribose 1-phosphate (R02297, EC 2.4.2.1). Catalysed by purine-nucleoside phosphorylase: AVR78_08115; purine/pyrimidine-nucleoside phosphorylase: AVR78_10035.
* ATP => AMP. ATP + H2O <=> AMP + Diphosphate (R00087, EC 3.6.1.9). Catalysed by nucleoside triphosphate diphosphatase: AVR78_25425.
* ATP => dATP. ATP + Formate <=> dATP + CO2 + H2O (R11634, EC 1.1.98.6). Catalysed by ribonucleoside-triphosphate reductase (formate): AVR78_07145.
* GTP => GMP. GTP + H2O <=> GMP + Diphosphate (R00426, EC 3.6.1.9). Catalysed by nucleoside triphosphate diphosphatase: AVR78_25425.
* GTP => dGTP. GTP + Formate <=> dGTP + CO2 + H2O (R11633, EC 1.1.98.6). Catalysed by ribonucleoside-triphosphate reductase (formate): AVR78_07145.
* UTP => UMP. UTP + H2O <=> UMP + Diphosphate (R00662, EC 3.6.1.9, 3.6.1.-). Catalysed by nucleoside triphosphate diphosphatase: AVR78_25425; nucleoside triphosphate pyrophosphatase: AVR78_02115; UTP pyrophosphatase: AVR78_01415.
* UTP => dUTP. UTP + Formate <=> dUTP + CO2 + H2O (R11635, EC 1.1.98.6). Catalysed by ribonucleoside-triphosphate reductase (formate): AVR78_07145.
* CTP => CMP. CTP + H2O <=> CMP + Diphosphate (R00515, EC 3.6.1.65, 3.6.1.9, 3.6.1.-). Catalysed by nucleoside triphosphate diphosphatase: AVR78_25425; nucleoside triphosphate pyrophosphatase: AVR78_02115; (d)CTP diphosphatase: AVR78_15440.
* CTP => dCTP. CTP + Formate <=> dCTP + CO2 + H2O (R11636, EC 1.1.98.6). Catalysed by ribonucleoside-triphosphate reductase (formate): AVR78_07145.
* Guanosine <=> GMP. ATP + Guanosine <=> ADP + GMP (R01228, EC 2.7.1.73). Catalysed by inosine kinase: AVR78_10675.
* XTP => Xanthosine 5'-phosphate. XTP + H2O <=> Xanthosine 5'-phosphate + Diphosphate (R02720, EC 3.6.1.66). Catalysed by XTP/dITP diphosphohydrolase: AVR78_00835.
* dIDP <=> dITP. ATP + dIDP <=> ADP + dITP (R03530, EC 2.7.4.6). Catalysed by nucleoside-diphosphate kinase: AVR78_23835.
* dITP => 2'-Deoxyinosine 5'-phosphate. dITP + H2O <=> 2'-Deoxyinosine 5'-phosphate + Diphosphate (R03531, EC 3.6.1.66). Catalysed by XTP/dITP diphosphohydrolase: AVR78_00835.
* 2'-Deoxyinosine 5'-phosphate => Deoxyinosine. 2'-Deoxyinosine 5'-phosphate + H2O <=> Deoxyinosine + Orthophosphate (R12958, EC 3.1.3.5, 3.1.3.89). Catalysed by 5'-nucleotidase: AVR78_12160; 5'/3'-nucleotidase: AVR78_25330; 5'-deoxynucleotidase: AVR78_22705; 5'-nucleotidase / UDP-sugar diphosphatase: ushA.
* Deoxyinosine <=> Hypoxanthine. Deoxyinosine + Orthophosphate <=> Hypoxanthine + 2-Deoxy-D-ribose 1-phosphate (R02748, EC 2.4.2.1). Catalysed by purine-nucleoside phosphorylase: AVR78_08115.
* XTP => XDP. XTP + H2O <=> XDP + Orthophosphate (R12589, EC 3.6.1.73). Catalysed by inosine/xanthosine triphosphatase: AVR78_08160.
* ITP => IDP. ITP + H2O <=> IDP + Orthophosphate (R00719, EC 3.6.1.73). Catalysed by inosine/xanthosine triphosphatase: AVR78_08160.
* IDP <=> ITP. ATP + IDP <=> ADP + ITP (R00722, EC 2.7.4.6). Catalysed by nucleoside-diphosphate kinase: AVR78_23835.
* dAMP <=> dADP. ATP + dAMP <=> ADP + dADP (R01547, EC 2.7.4.3). Catalysed by adenylate kinase: AVR78_10665.
* dAMP => Deoxyadenosine. dAMP + H2O <=> Deoxyadenosine + Orthophosphate (R02088, EC 3.1.3.5, 3.1.3.89). Catalysed by 5'-nucleotidase: AVR78_12160; 5'/3'-nucleotidase: AVR78_25330; 5'-deoxynucleotidase: AVR78_22705; 5'-nucleotidase / UDP-sugar diphosphatase: ushA.
* Deoxyadenosine => Deoxyinosine. Deoxyadenosine + H2O <=> Deoxyinosine + Ammonia (R02556, EC 3.5.4.4). Catalysed by adenosine deaminase: AVR78_18845.
* Deoxyadenosine <=> Adenine. Deoxyadenosine + Orthophosphate <=> Adenine + 2-Deoxy-D-ribose 1-phosphate (R02557, EC 2.4.2.1). Catalysed by purine-nucleoside phosphorylase: AVR78_08115.

The pathway described above: Nucleotide metabolism - Klebsiella quasipneumoniae
KEGG pathway kqu01232
Class: Pathway map

Modules complete in this genome:
* Adenine ribonucleotide biosynthesis, IMP => ADP,ATP (M00049)
* Guanine ribonucleotide biosynthesis, IMP => GDP,GTP (M00050)
* Pyrimidine ribonucleotide biosynthesis, UMP => UDP/UTP,CDP/CTP (M00052)
* Deoxyribonucleotide biosynthesis, ADP/GDP/CDP/UDP => dATP/dGTP/dCTP/dUTP (M00053)
* Pyrimidine deoxyribonucleotide biosynthesis, UDP => dTTP (M00938)
